Ubiquinone and other terpenoid-quinone biosynthesis in Yersinia kristensenii ATCC 33638
Subsystem of AGORA 1.03 Yersinia kristensenii ATCC 33638, a genome-scale metabolic model of Yersinia kristensenii ATCC 33638. It holds 28 reactions and 25 genes.

- 2-Octaprenyl-3-methyl-6-methoxy-1,4-benzoquinone + NADPH + O2 → H2O + NADP+ + 2-Octaprenyl-3-methyl-5-hydroxy-6-methoxy-1,4-benzoquinone in the cytosol. oxidoreductase, encoded by g.2094.peg.1653 or g.2094.peg.1074.
- S-Adenosyl-L-methionine + 2-Octaprenyl-3-methyl-5-hydroxy-6-methoxy-1,4-benzoquinone ⇌ S-Adenosyl-L-homocysteine + Ubiquinone-8 in the cytosol. 3-demethylubiquinone-9 3-o-methyltransferase, encoded by g.2094.peg.4674.
- 2-Demethylmenaquinone 8 + S-Adenosyl-L-methionine ⇌ S-Adenosyl-L-homocysteine + H+ + Menaquinone 8 in the cytosol. S-adenosylmethione:2-demthylmenaquinone methyltransferase (menaquinone 8), encoded by g.2094.peg.1796.
- S-Adenosyl-L-methionine + Demethylphylloquinone ⇌ S-Adenosyl-L-homocysteine + H+ + phylloquinone in the cytosol. 2-heptaprenyl-1,4-naphthoquinone methyltransferase (EC 2.1.1.163), encoded by g.2094.peg.1796.
- 2-Demethylmenaquinol 8 + S-Adenosyl-L-methionine → S-Adenosyl-L-homocysteine + H+ + Menaquinol 8 in the cytosol. S-adenosylmethione:2-demthylmenaquinole methyltransferase (menaquinone 8) (EC 2.1.1.163), encoded by 527012.3.peg.2749.
- chorismate → 4-hydroxybenzoate + pyruvate in the cytosol. Chorismate pyruvate lyase (EC 4.1.3.40), encoded by 527012.3.peg.3204.
- 4-hydroxybenzoate + all-trans-Octaprenyl diphosphate → 3-Octaprenyl-4-hydroxybenzoate + Diphosphate in the cytosol. Hydroxybenzoate octaprenyltransferase (EC 2.5.1.39), encoded by 527012.3.peg.3203.
- 3-Octaprenyl-4-hydroxybenzoate + H+ → 2-Octaprenylphenol + CO2 in the cytosol. Octaprenyl-hydroxybenzoate decarboxylase (EC 4.1.1.98), encoded by 527012.3.peg.2758 and 527012.3.peg.2979.
- 2-Octaprenylphenol + H+ + NADPH + O2 → 2-Octaprenyl-6-hydroxyphenol + H2O + NADP+ in the cytosol. R04987, encoded by g.2094.peg.1662.
- 2-Octaprenyl-6-hydroxyphenol + S-Adenosyl-L-methionine → 2-Octaprenyl-6-methoxyphenol + S-Adenosyl-L-homocysteine + H+ in the cytosol. 2-octaprenyl-6-hydroxyphenol methylase (EC 2.1.1.222), encoded by 527012.3.peg.967.
- 2-Octaprenyl-6-methoxyphenol + O2 → 2-Octaprenyl-6-methoxy-1,4-benzoquinone + H2O in the cytosol. 2-octaprenyl-6-methoxyphenol hydroxylase, encoded by g.2094.peg.1537.
- 2-Octaprenyl-6-methoxyphenol + 0.5 O2 → 2-Octaprenyl-6-methoxy-1,4-benzoquinol in the cytosol. 2-octaprenyl-6-methoxyphenol hydroxylase, encoded by 527012.3.peg.2286.
- 2-Octaprenyl-6-methoxy-1,4-benzoquinol + S-Adenosyl-L-methionine → 2-Octaprenyl-3-methyl-6-methoxy- 1,4-benzoquinol + S-Adenosyl-L-homocysteine + H+ in the cytosol. 2-Octaprenyl-6-methoxy-benzoquinol methylase (EC 2.1.1.201), encoded by 527012.3.peg.2749.
- 2-Octaprenyl-3-methyl-6-methoxy- 1,4-benzoquinol + 0.5 O2 → 2-Octaprenyl-3-methyl-5-hydroxy-6-methoxy-1,4-benzoquinol in the cytosol. 2-Octaprenyl-3-methyl-6-methoxy-1,4-benzoquinol hydroxylase, encoded by 527012.3.peg.1908 or 527012.3.peg.2285.
- 2-Octaprenyl-3-methyl-5-hydroxy-6-methoxy-1,4-benzoquinol + S-Adenosyl-L-methionine → S-Adenosyl-L-homocysteine + H+ + Ubiquinol-8 in the cytosol. 3-Dimethylubiquinonol 3-methyltransferase (EC 2.1.1.64), encoded by 527012.3.peg.967.
- 2-Octaprenyl-3-methyl-6-methoxy- 1,4-benzoquinol + 2 ATP + 3 H2O + NAD+ → 2-Octaprenyl-3-methyl-5-hydroxy-6-methoxy-1,4-benzoquinol + 2 ADP + 3 H+ + NADH + 2 phosphate in the cytosol. 2-Octaprenyl-3-methyl-6-methoxy-1,4-benzoquinol hydroxylase (anaerobic), no gene assigned.
- 2-Octaprenyl-6-methoxyphenol + 2 ATP + 3 H2O + NAD+ → 2-Octaprenyl-6-methoxy-1,4-benzoquinol + 2 ADP + 3 H+ + NADH + 2 phosphate in the cytosol. 2-octaprenyl-6-methoxyphenol hydroxylase (anaerobic), no gene assigned.
- 2-Octaprenylphenol + 0.5 O2 → 2-Octaprenyl-6-hydroxyphenol in the cytosol. 2-Octaprenylphenol hydroxylase, encoded by 527012.3.peg.2751.
- 2-Octaprenylphenol + 2 ATP + 3 H2O + NAD+ → 2-Octaprenyl-6-hydroxyphenol + 2 ADP + 3 H+ + NADH + 2 phosphate in the cytosol. 2-Octaprenylphenol hydroxylase (anaerobic), no gene assigned.
- chorismate ⇌ Isochorismate in the cytosol. isochorismate synthase (EC 5.4.4.2), encoded by 527012.3.peg.952.
- 2-Oxoglutarate + H+ + Isochorismate → 2-Succinyl-5-enolpyruvyl-6-hydroxy-3-cyclohexene-1-carboxylate + CO2 in the cytosol. 2-succinyl-5-enolpyruvyl-6-hydroxy-3-cyclohexene-1-carboxylic-acid synthase, encoded by 527012.3.peg.953.
- 2-Succinyl-5-enolpyruvyl-6-hydroxy-3-cyclohexene-1-carboxylate → 2-Succinyl-6-hydroxy-2,4-cyclohexadiene-1-carboxylate + pyruvate in the cytosol. 2-succinyl-6-hydroxy-2,4-cyclohexadiene-1-carboxylate synthase (EC 4.2.99.20), encoded by 527012.3.peg.954.
- 2-Succinyl-6-hydroxy-2,4-cyclohexadiene-1-carboxylate → H2O + o-Succinylbenzoate in the cytosol. O-succinylbenzoate-CoA synthase (EC 4.2.1.113), encoded by 527012.3.peg.956.
- ATP + CoA + o-Succinylbenzoate → AMP + Diphosphate + O-Succinylbenzoyl-CoA in the cytosol. o-succinylbenzoate-CoA ligase (EC 6.2.1.26), encoded by 527012.3.peg.957.
- H+ + O-Succinylbenzoyl-CoA → 1,4-Dihydroxy-2-naphthoyl-CoA + H2O in the cytosol. 1,4-dihydroxy-2-naphthoyl-CoA synthase, encoded by 527012.3.peg.955.
- 1,4-Dihydroxy-2-naphthoyl-CoA + H2O → CoA + 1,4-Dihydroxy-2-naphthoate + H+ in the cytosol. 1,4-dihydroxy-2-naphthoyl-CoA hydrolase, encoded by 527012.3.peg.4400.
- 1,4-Dihydroxy-2-naphthoate + all-trans-Octaprenyl diphosphate → 2-Demethylmenaquinone 8 + CO2 + H+ + Diphosphate in the cytosol. 1,4-dihydroxy-2-naphthoate octaprenyltransferase, encoded by 527012.3.peg.3574.
- O-Succinylbenzoyl-CoA → CoA + 1,4-Dihydroxy-2-naphthoate in the cytosol. naphthoate synthase (EC 4.1.3.36), encoded by g.2094.peg.4385.